# Xylene degradation - Lysobacter enzymogenes C3
KEGG pathway lez00622
Organism: Lysobacter enzymogenes C3 (Prokaryotes > Bacteria > other Gammaproteobacteria > Lysobacter)
The steps and any description are KEGG's general ones. This genome's genes are matched to them by orthology.
Class: Metabolism > Xenobiotics biodegradation and metabolism

Reactions:
* 2-Hydroxy-5-methyl-cis,cis-muconic semialdehyde => 2-Hydroxy-5-methyl-cis,cis-muconate. 2-Hydroxy-5-methyl-cis,cis-muconic semialdehyde + NAD+ + H2O <=> 2-Hydroxy-5-methyl-cis,cis-muconate + NADH + H+ (R05353, EC 1.2.1.85). Catalysed by aminomuconate-semialdehyde/2-hydroxymuconate-6-semialdehyde dehydrogenase: GLE_2672.
* 2-Hydroxy-5-methyl-cis,cis-muconate <=> 2-Oxo-5-methyl-cis-muconate (R05389, EC 5.3.2.6). Catalysed by 4-oxalocrotonate tautomerase: xylH (GLE_4908).
